ecoli_k12_genome (kshitijtandon/fisabio-gapseq-workshop): L-valine degradation II
Organism: an organism or community that the file does not name
21 reactions and 6 genes.

1. Ethanol:NAD+ oxidoreductase, EC 1.1.1.1
   NAD + Ethanol ⇌ H+ + NADH + Acetaldehyde  (cytosol)
   Genes: NP_415757.1
   KEGG R00754; MetaNetX MNXR95725

2. Glycerol:NAD+ oxidoreductase, EC 1.1.1.1
   NAD + Glycerol ⇌ H+ + NADH + D-Glyceraldehyde  (cytosol)
   Genes: NP_415757.1 or NP_417485.4
   KEGG R01036; MetaNetX MNXR95709

3. L-Leucine:2-oxoglutarate aminotransferase, EC 2.6.1.42
   2-Oxoglutarate + L-Leucine ⇌ L-Glutamate + 4MOP  (cytosol)
   Genes: YP_026247.1
   KEGG R01090; MetaNetX MNXR96229

4. L-Valine:2-oxoglutarate aminotransferase, EC 2.6.1.42
   2-Oxoglutarate + L-Valine ⇌ L-Glutamate + 3-Methyl-2-oxobutanoate  (cytosol)
   Genes: YP_026247.1
   KEGG R01214; MetaNetX MNXR96230

5. L-Isoleucine:2-oxoglutarate aminotransferase, EC 2.6.1.42
   2-Oxoglutarate + L-Isoleucine ⇌ L-Glutamate + 3MOP  (cytosol)
   Genes: YP_026247.1
   KEGG R02199; MetaNetX MNXR96228

6. (3S)-3-Methyl-2-oxopentanoate carboxy-lyase, EC 4.1.1.72
   H+ + 3MOP → CO2 + 2-Methylbutanal  (cytosol)
   KEGG R03894; MetaNetX MNXR94925

7. Retinol:NAD+ oxidoreductase, EC 1.1.1.1
   NAD + Retinol ⇌ H+ + NADH + Retinal  (cytosol)
   Genes: NP_415757.1
   KEGG R02124; MetaNetX MNXR103439

8. Propane-1,3-diol:NAD+ 1-oxidoreductase, EC 1.1.1.1
   H+ + NADH + Propanal ⇌ NAD + Optal  (cytosol)
   Genes: NP_415757.1 or NP_416948.4 or NP_417279.2 or YP_026233.1
   KEGG R02377; MetaNetX MNXR95727

9. Phenylethylalcohol:NAD+ oxidoreductase, EC 1.1.1.1
   NAD + 2-phenylethanol ⇌ H+ + NADH + alpha-Tolualdehyde  (cytosol)
   Genes: NP_415757.1
   KEGG R02611; MetaNetX MNXR95722

10. 4-Hydroxyphenylethanol:NAD+ oxidoreductase, EC 1.1.1.1
   NAD + Tyrosol ⇌ H+ + NADH + 4-Hydroxyphenylacetaldehyde  (cytosol)
   Genes: NP_415757.1
   KEGG R04304; MetaNetX MNXR108795

11. rxn03282, EC 1.1.1.1
   NAD + 5beta-Cholestane-3alpha,7alpha,26-triol ⇌ H+ + NADH + 3alpha,7alpha-Dihydroxy-5beta-cholestan-26-al  (cytosol)
   Genes: NP_415757.1
   KEGG R04805; MetaNetX MNXR109129

12. 3,4-Dihydroxyphenylethyleneglycol:NAD+ oxidoreductase, EC 1.1.1.1
   NAD + 3,4-Dihydroxyphenylethyleneglycol ⇌ H+ + NADH + 3,4-Dihydroxymandelaldehyde  (cytosol)
   Genes: NP_415757.1
   KEGG R04880; MetaNetX MNXR94833

13. 3-Methylbutanol:NAD(P) oxidoreductase, EC 1.1.1.1
   NAD + Isoamyl alcohol ⇌ H+ + NADH + 3-Methylbutanal  (cytosol)
   Genes: NP_415757.1
   MetaNetX MNXR95720

14. 1-hydroxymethylnaphthalene:NAD+ oxidoreductase, EC 1.1.1.1
   NAD + 1-Naphthalenemethanol ⇌ H+ + NADH + 1-Naphthaldehyde  (cytosol)
   Genes: NP_415757.1
   KEGG R06917; MetaNetX MNXR110642

15. (2-naphthyl)methanol:NAD+ oxidoreductase, EC 1.1.1.1
   NAD + (2-Naphthyl)methanol ⇌ H+ + NADH + 2-Naphthaldehyde  (cytosol)
   Genes: NP_415757.1
   KEGG R06927; MetaNetX MNXR110652

16. Trichloroethanol:NAD+ oxidoreductase, EC 1.1.1.1
   H+ + NADH + Chloral hydrate → H2O + NAD + Trichloroethanol  (cytosol)
   Genes: NP_415757.1
   KEGG R07105; MetaNetX MNXR110813

17. alcophosphamide:NAD+ oxidoreductase, EC 1.1.1.1
   H+ + NADH + Aldophosphamide ⇌ NAD + Alcophosphamide  (cytosol)
   Genes: NP_415757.1
   KEGG R08281; MetaNetX MNXR111836

18. 2-phenyl-1,3-propanediol monocarbamate:NAD+ oxidoreductase, EC 1.1.1.1
   NAD + 2-Phenyl-1,3-propanediol monocarbamate ⇌ H+ + NADH + 3-Carbamoyl-2-phenylpropionaldehyde  (cytosol)
   Genes: NP_415757.1
   KEGG R08306; MetaNetX MNXR111858

19. 4-hydroxy-5-phenyltetrahydro-1,3-oxazin-2-one:NAD+ oxidoreductase, EC 1.1.1.1
   NAD + 4-Hydroxy-5-phenyltetrahydro-1,3-oxazin-2-one ⇌ H+ + NADH + 5-Phenyl-1,3-oxazinane-2,4-dione  (cytosol)
   Genes: NP_415757.1
   KEGG R08310; MetaNetX MNXR111862

20. trans-3-Chloro-2-propene-1-ol:NAD+ oxidoreductase, EC 1.1.1.1
   NAD + trans-3-Chloro-2-propene-1-ol ⇌ H+ + NADH + 3-Chloroallyl aldehyde  (cytosol)
   Genes: NP_415757.1
   KEGG R05233; MetaNetX MNXR109409

21. cis-3-Chloro-2-propene-1-ol:NAD+ oxidoreductase, EC 1.1.1.1
   NAD + cis-3-Chloro-2-propene-1-ol ⇌ H+ + NADH + cis-3-Chloroallyl aldehyde  (cytosol)
   Genes: NP_415757.1
   KEGG R05234; MetaNetX MNXR109410